# Nucleotide metabolism - Novosphingobium sp. THN1
KEGG pathway not01232
Organism: Novosphingobium sp. THN1 (Prokaryotes > Bacteria > Alphaproteobacteria > Novosphingobium)
Projected from a reference pathway through KEGG orthologs, so not all of it need apply to this organism.
Only part of this genome's gene assignments is listed here.
Class: Pathway map

## Deoxyribonucleotide biosynthesis, ADP/GDP/CDP/UDP => dATP/dGTP/dCTP/dUTP (module M00053, complete in this genome)
1. ADP => dADP. dADP + Thioredoxin disulfide + H2O <=> Thioredoxin + ADP (R02017, EC 1.17.4.1). Catalysed by ribonucleoside-diphosphate reductase alpha chain: C7W88_06775; ribonucleoside-diphosphate reductase beta chain: C7W88_06795.
2. dADP <=> dATP. ATP + dADP <=> ADP + dATP (R01137, EC 2.7.4.6). Catalysed by nucleoside-diphosphate kinase: C7W88_01625.
3. New starting compound: GDP => dGDP. dGDP + Thioredoxin disulfide + H2O <=> GDP + Thioredoxin (R02019, EC 1.17.4.1). Catalysed by ribonucleoside-diphosphate reductase alpha chain: C7W88_06775; ribonucleoside-diphosphate reductase beta chain: C7W88_06795.
4. dGDP <=> dGTP. ATP + dGDP <=> ADP + dGTP (R01857, EC 2.7.4.6). Catalysed by nucleoside-diphosphate kinase: C7W88_01625.
5. New starting compound: CDP => dCDP. dCDP + Thioredoxin disulfide + H2O <=> Thioredoxin + CDP (R02024, EC 1.17.4.1). Catalysed by ribonucleoside-diphosphate reductase alpha chain: C7W88_06775; ribonucleoside-diphosphate reductase beta chain: C7W88_06795.
6. dCDP <=> dCTP. ATP + dCDP <=> ADP + dCTP (R02326, EC 2.7.4.6). Catalysed by nucleoside-diphosphate kinase: C7W88_01625.
7. New starting compound: UDP <=> dUDP. dUDP + Thioredoxin disulfide + H2O <=> Thioredoxin + UDP (R02018, EC 1.17.4.1). Catalysed by ribonucleoside-diphosphate reductase alpha chain: C7W88_06775; ribonucleoside-diphosphate reductase beta chain: C7W88_06795.
8. dUDP <=> dUTP. ATP + dUDP <=> ADP + dUTP (R02331, EC 2.7.4.6). Catalysed by nucleoside-diphosphate kinase: C7W88_01625.

## Adenine ribonucleotide biosynthesis, IMP => ADP,ATP (module M00049, complete in this genome)
1. IMP => N6-(1,2-Dicarboxyethyl)-AMP. GTP + IMP + L-Aspartate <=> GDP + Orthophosphate + N6-(1,2-Dicarboxyethyl)-AMP (R01135, EC 6.3.4.4). Catalysed by adenylosuccinate synthase: C7W88_01775.
2. N6-(1,2-Dicarboxyethyl)-AMP => AMP. N6-(1,2-Dicarboxyethyl)-AMP <=> Fumarate + AMP (R01083, EC 4.3.2.2). Catalysed by adenylosuccinate lyase: C7W88_09145.
3. AMP <=> ADP. ATP + AMP <=> 2 ADP (R00127, EC 2.7.4.3). Catalysed by adenylate kinase: C7W88_08955.
4. ADP <=> ATP. ATP + NDP <=> ADP + Nucleoside triphosphate (R00331, EC 2.7.4.6). Catalysed by nucleoside-diphosphate kinase: C7W88_01625.

## Pyrimidine deoxyribonucleotide biosynthesis, UDP => dTTP (module M00938, partly present)
1. UDP <=> dUDP. Reaction R02018 (C7W88_06775, C7W88_06795), as in step 7 of module M00053.
2. dUDP <=> dUTP. Reaction R02331 (C7W88_01625), as in step 8 of module M00053.
3. dUTP => dUMP. Reaction R02100.
4. dUMP => dTMP. dUMP + 5,10-Methylenetetrahydrofolate <=> Dihydrofolate + dTMP (R02101, EC 2.1.1.45). Catalysed by thymidylate synthase: thyA (C7W88_13085).
5. dTMP => dTDP. ATP + dTMP <=> ADP + dTDP (R02094, EC 2.7.4.9). Catalysed by dTMP kinase: tmk (C7W88_13320).
6. dTDP <=> dTTP. ATP + dTDP <=> ADP + dTTP (R02093, EC 2.7.4.6). Catalysed by nucleoside-diphosphate kinase: C7W88_01625.

## Adenine ribonucleotide degradation, AMP => Urate (module M00958, partly present)
1. AMP => IMP. Reaction R00181.
2. IMP => Inosine. IMP + H2O <=> Inosine + Orthophosphate (R01126, EC 3.1.3.5). Catalysed by 5'-nucleotidase: C7W88_06410.
3. From the substrate of step 1: AMP => Adenosine. AMP + H2O <=> Adenosine + Orthophosphate (R00183, EC 3.1.3.5). Catalysed by 5'-nucleotidase: C7W88_06410.
4. Adenosine => Inosine. Adenosine + H2O <=> Inosine + Ammonia (R01560, EC 3.5.4.4). Catalysed by purine-nucleoside/S-methyl-5'-thioadenosine phosphorylase / adenosine deaminase: pgeF (C7W88_04130).
5. Inosine <=> Hypoxanthine. Inosine + Orthophosphate <=> Hypoxanthine + alpha-D-Ribose 1-phosphate (R01863, EC 2.4.2.1). Catalysed by purine-nucleoside/S-methyl-5'-thioadenosine phosphorylase / adenosine deaminase: pgeF.
6. Hypoxanthine => Xanthine. Hypoxanthine + NAD+ + H2O <=> Xanthine + NADH + H+ (R01768, EC 1.17.1.4). Catalysed by xanthine dehydrogenase YagR molybdenum-binding subunit: C7W88_18495.
7. Xanthine => Urate. Xanthine + NAD+ + H2O <=> Urate + NADH + H+ (R02103, EC 1.17.1.4). Catalysed by xanthine dehydrogenase YagR molybdenum-binding subunit: C7W88_18495.

## Guanine ribonucleotide biosynthesis, IMP => GDP,GTP (module M00050, partly present)
1. IMP => Xanthosine 5'-phosphate. IMP + NAD+ + H2O <=> Xanthosine 5'-phosphate + NADH + H+ (R01130, EC 1.1.1.205). Catalysed by IMP dehydrogenase: C7W88_11575.
2. Xanthosine 5'-phosphate => GMP. Reaction R01230 or R01231.
3. GMP <=> GDP. ATP + GMP <=> ADP + GDP (R00332, EC 2.7.4.8). Catalysed by guanylate kinase: C7W88_01085.
4. GDP <=> GTP. ATP + GDP <=> ADP + GTP (R00330, EC 2.7.4.6). Catalysed by nucleoside-diphosphate kinase: C7W88_01625.

## Pyrimidine ribonucleotide biosynthesis, UMP => UDP/UTP,CDP/CTP (module M00052, partly present)
1. UMP <=> UDP. ATP + UMP <=> ADP + UDP (R00158, EC 2.7.4.22). Catalysed by uridylate kinase: C7W88_10305.
2. UDP <=> UTP. ATP + UDP <=> ADP + UTP (R00156, EC 2.7.4.6). Catalysed by nucleoside-diphosphate kinase: C7W88_01625.
3. UTP => CTP. Reaction R00571 or R00573.
4. CTP <=> CDP. ATP + CDP <=> ADP + CTP (R00570, EC 2.7.4.6). Catalysed by nucleoside-diphosphate kinase: C7W88_01625.

## Guanine ribonucleotide degradation, GMP => Urate (module M00959, partly present)
1. GMP => Guanosine. GMP + H2O <=> Guanosine + Orthophosphate (R01227, EC 3.1.3.5). Catalysed by 5'-nucleotidase: C7W88_06410.
2. Guanosine <=> Guanine. Guanosine + Orthophosphate <=> Guanine + alpha-D-Ribose 1-phosphate (R02147, EC 2.4.2.1). Catalysed by purine-nucleoside/S-methyl-5'-thioadenosine phosphorylase / adenosine deaminase: pgeF.
3. Guanine => Xanthine. Reaction R01676.
4. Xanthine => Urate. Reaction R02103 (C7W88_18495), as in step 7 of module M00958.

## Further reactions
* AMP => Adenine. AMP + H2O <=> Adenine + D-Ribose 5-phosphate (R00182, EC 3.2.2.4). Catalysed by AMP nucleosidase: C7W88_10530.
* Adenine <=> AMP. AMP + Diphosphate <=> Adenine + 5-Phospho-alpha-D-ribose 1-diphosphate (R00190, EC 2.4.2.7). Catalysed by adenine phosphoribosyltransferase: C7W88_03175.
* dGTP => Deoxyguanosine. dGTP + H2O <=> Deoxyguanosine + Triphosphate (R01856, EC 3.1.5.1). Catalysed by dGTPase: C7W88_12085, C7W88_21880.
* dGMP => Deoxyguanosine. dGMP + H2O <=> Deoxyguanosine + Orthophosphate (R01968, EC 3.1.3.5). Catalysed by 5'-nucleotidase: C7W88_06410.
* dGMP <=> dGDP. ATP + dGMP <=> ADP + dGDP (R02090, EC 2.7.4.8). Catalysed by guanylate kinase: C7W88_01085.
* UMP => Uridine. UMP + H2O <=> Uridine + Orthophosphate (R00963, EC 3.1.3.5). Catalysed by 5'-nucleotidase: C7W88_06410.
* CMP => Cytidine. CMP + H2O <=> Cytidine + Orthophosphate (R00511, EC 3.1.3.5). Catalysed by 5'-nucleotidase: C7W88_06410.
* CMP <=> CDP. ATP + CMP <=> ADP + CDP (R00512, EC 2.7.4.25). Catalysed by CMP/dCMP kinase: C7W88_09235.
* Cytidine => Uridine. Cytidine + H2O <=> Uridine + Ammonia (R01878, EC 3.5.4.5). Catalysed by cytidine deaminase: C7W88_05395.
* dUMP => dUDP. ATP + dUMP <=> ADP + dUDP (R02098, EC 2.7.4.9). Catalysed by dTMP kinase: tmk.
* dUMP => Deoxyuridine. dUMP + H2O <=> Deoxyuridine + Orthophosphate (R02102, EC 3.1.3.5). Catalysed by 5'-nucleotidase: C7W88_06410.
* Deoxyuridine => dUMP. ATP + Deoxyuridine <=> ADP + dUMP (R02099, EC 2.7.1.21). Catalysed by thymidine kinase: C7W88_00255.
* dCMP => Deoxycytidine. dCMP + H2O <=> Deoxycytidine + Orthophosphate (R01664, EC 3.1.3.5). Catalysed by 5'-nucleotidase: C7W88_06410.
* dCMP <=> dCDP. ATP + dCMP <=> ADP + dCDP (R01665, EC 2.7.4.25). Catalysed by CMP/dCMP kinase: C7W88_09235.
* Deoxycytidine => Deoxyuridine. Deoxycytidine + H2O <=> Deoxyuridine + Ammonia (R02485, EC 3.5.4.5). Catalysed by cytidine deaminase: C7W88_05395.
* dCTP => dUTP. dCTP + H2O <=> dUTP + Ammonia (R02325, EC 3.5.4.13). Catalysed by dCTP deaminase: C7W88_05390.
* dTMP => Thymidine. dTMP + H2O <=> Thymidine + Orthophosphate (R01569, EC 3.1.3.5). Catalysed by 5'-nucleotidase: C7W88_06410.
* Thymidine => dTMP. ATP + Thymidine <=> ADP + dTMP (R01567, EC 2.7.1.21). Catalysed by thymidine kinase: C7W88_00255.
* dTTP => dTMP. dTTP + H2O <=> dTMP + Diphosphate (R11323, EC 3.6.1.9, 3.6.1.-). Catalysed by nucleoside triphosphate diphosphatase: C7W88_13345; nucleoside triphosphate pyrophosphatase: maf (C7W88_00830).
* Adenosine <=> Adenine. Adenosine + Orthophosphate <=> Adenine + alpha-D-Ribose 1-phosphate (R01561, EC 2.4.2.1). Catalysed by purine-nucleoside/S-methyl-5'-thioadenosine phosphorylase / adenosine deaminase: pgeF.
* Xanthosine 5'-phosphate => Xanthosine. Xanthosine 5'-phosphate + H2O <=> Xanthosine + Orthophosphate (R02719, EC 3.1.3.5). Catalysed by 5'-nucleotidase: C7W88_06410.
* ATP => AMP. ATP + H2O <=> AMP + Diphosphate (R00087, EC 3.6.1.9). Catalysed by nucleoside triphosphate diphosphatase: C7W88_13345.
* GTP => GMP. GTP + H2O <=> GMP + Diphosphate (R00426, EC 3.6.1.9). Catalysed by nucleoside triphosphate diphosphatase: C7W88_13345.
* UTP => UMP. UTP + H2O <=> UMP + Diphosphate (R00662, EC 3.6.1.9, 3.6.1.-). Catalysed by nucleoside triphosphate diphosphatase: C7W88_13345; nucleoside triphosphate pyrophosphatase: maf.
* CTP => CMP. CTP + H2O <=> CMP + Diphosphate (R00515, EC 3.6.1.9, 3.6.1.-). Catalysed by nucleoside triphosphate diphosphatase: C7W88_13345; nucleoside triphosphate pyrophosphatase: maf.
* XTP => Xanthosine 5'-phosphate. XTP + H2O <=> Xanthosine 5'-phosphate + Diphosphate (R02720, EC 3.6.1.66). Catalysed by XTP/dITP diphosphohydrolase: rdgB (C7W88_13640).
* dIDP <=> dITP. ATP + dIDP <=> ADP + dITP (R03530, EC 2.7.4.6). Catalysed by nucleoside-diphosphate kinase: C7W88_01625.
* dITP => 2'-Deoxyinosine 5'-phosphate. dITP + H2O <=> 2'-Deoxyinosine 5'-phosphate + Diphosphate (R03531, EC 3.6.1.66). Catalysed by XTP/dITP diphosphohydrolase: rdgB.
* 2'-Deoxyinosine 5'-phosphate => Deoxyinosine. 2'-Deoxyinosine 5'-phosphate + H2O <=> Deoxyinosine + Orthophosphate (R12958, EC 3.1.3.5). Catalysed by 5'-nucleotidase: C7W88_06410.
* IDP <=> ITP. ATP + IDP <=> ADP + ITP (R00722, EC 2.7.4.6). Catalysed by nucleoside-diphosphate kinase: C7W88_01625.
* dAMP <=> dADP. ATP + dAMP <=> ADP + dADP (R01547, EC 2.7.4.3). Catalysed by adenylate kinase: C7W88_08955.
* dAMP => Deoxyadenosine. dAMP + H2O <=> Deoxyadenosine + Orthophosphate (R02088, EC 3.1.3.5). Catalysed by 5'-nucleotidase: C7W88_06410.

## Modules complete in this genome
* Adenine ribonucleotide biosynthesis, IMP => ADP,ATP (M00049)
* Deoxyribonucleotide biosynthesis, ADP/GDP/CDP/UDP => dATP/dGTP/dCTP/dUTP (M00053)
